bisabolene biosynthesis (engineered) in an organism or community that the file does not name
Subsystem of gapseq_com (YunliEricHsieh/IMIC), a genome-scale metabolic model of an organism or community that the file does not name. It holds 7 reactions and 8 genes.
The model file names no subsystems; reactions are grouped by the subsystem or pathway that their identifiers have in BiGG, VMH, KEGG or MetaCyc, so a group may be only a fragment of its pathway.

- Isopentenyldiphosphate-c0 => DMAPP-c0 in the c 8. Isopentenyl-diphosphate delta3-delta2-isomerase, encoded by HLX50_11720.
- DMAPP-c0 + Isopentenyldiphosphate-c0 => H+-c0 + Geranyldiphosphate-c0 + PPi-c0 in the c 8. GPPSYN-RXN, encoded by HLX50_04925.
- Geranyldiphosphate-c0 + Isopentenyldiphosphate-c0 => H+-c0 + PPi-c0 + Farnesyldiphosphate-c0 in the c 8. Geranyl-diphosphate:isopentenyl-diphosphate geranyltrans-transferase, encoded by HLX50_04225.
- H+-c0 + Geranyldiphosphate-c0 + PPi-c0 => DMAPP-c0 + Isopentenyldiphosphate-c0 in the c 8. GPPSYN-RXN, encoded by HLX50_10080 or HLX50_22065.
- DMAPP-c0 => Isopentenyldiphosphate-c0 in the c 8. Isopentenyl-diphosphate delta3-delta2-isomerase, encoded by HLX50_06850.
- Isopentenyl phosphate-c0 => DMAP-c0 in the c 8. Isopentenyl phosphate isomerase, encoded by HLX50_22365.
- DMAP-c0 => Isopentenyl phosphate-c0 in the c 8. Isopentenyl phosphate isomerase, encoded by HLX50_20660.

Genes: HLX50_11720, HLX50_04925, HLX50_04225, HLX50_22365, HLX50_06850, HLX50_10080, HLX50_22065, HLX50_20660